# Lysosome - Rhodococcus sp. DN22
KEGG pathway rhoo04142
Organism: Rhodococcus sp. DN22 (Prokaryotes > Bacteria > Actinomycetota > Rhodococcus)
Projected from a reference pathway through KEGG orthologs, so not all of it need apply to this organism.
Only part of this genome's gene assignments is listed here.
Class: Cellular Processes > Transport and catabolism

Lysosomes are membrane-delimited organelles in animal cells serving as the cell's main digestive compartment to which all sorts of macromolecules are delivered for degradation. They contain more than 40 hydrolases in an acidic environment (pH of about 5). After synthesis in the ER, lysosomal enzymes are decorated with mannose-6-phosphate residues, which are recognized by mannose-6-phosphate receptors in the trans-Golgi network. They are packaged into clathrin-coated vesicles and are transported to late endosomes. Substances for digestion are acquired by the lysosomes via a series of processes including endocytosis, phagocytosis, and autophagy.

## Genes
RA302_23110: TMEM175 family protein [K24915]
